SRR9220478.asm1 (Gibbons-Lab/2021_microbiome_course_data): Lysine biosynthesis
Organism: an organism or community that the file does not name
4 reactions and 3 genes.
The model file names no subsystems; reactions are grouped by the subsystem or pathway that their identifiers have in BiGG, VMH, KEGG or MetaCyc, so a group may be only a fragment of its pathway.

- 2,3-Dihydrodipicolinate + H+ + NADH => NAD+ + 2,3,4,5-Tetrahydrodipicolinate in the cytosol. Dihydrodipicolinate reductase (NADH) reversible (EC 1.3.1.26), encoded by k141_16_76.
- Acetyl-CoA + H2O + 2,3,4,5-Tetrahydrodipicolinate <=> CoA + N-Acetyl-L-2-amino-6-oxopimelate in the cytosol. L-2,3,4,5-tetrahydrodipicolinate N2-acetyltransferase (EC 2.3.1.-, 2.3.1.89), encoded by k141_16_75.
- L-Glutamate + N-Acetyl-L-2-amino-6-oxopimelate <=> 2-Oxoglutarate + N6-Acetyl-LL-2,6-diaminoheptanedioate in the cytosol. E N-acetyl-L,L-diaminopimelate aminotransferase (EC 2.6.1.-), no gene assigned.
- H2O + N6-Acetyl-LL-2,6-diaminoheptanedioate <=> LL-2,6-Diaminoheptanedioate + Acetate in the cytosol. N-acetyl-L,L-diaminopimelate deacetylase (EC 3.5.1.47), encoded by k141_16_72.

Genes: k141_16_72, k141_16_76, k141_16_75